Citric acid cycle in Salmonella enterica subsp houtenae str ATCC BAA 1581
Subsystem of AGORA2 Salmonella enterica subsp houtenae str ATCC BAA 1581, a genome-scale metabolic model of Salmonella enterica subsp houtenae str ATCC BAA 1581, version 2.01. It holds 23 reactions and 37 genes.

1. aconitase (half-reaction A, Citrate hydro-lyase) (ACONTa), EC 4.2.1.3
   Citrate ⇌ cis-Aconitate + H2O  (cytosol)
   Genes: (SEHO0A_RS28400 or SEHO0A_RS07735) or ((SEHO0A_RS14480 or SEHO0A_RS28400) and SEHO0A_RS14480)

2. aconitase (half-reaction B, Isocitrate hydro-lyase) (ACONTb), EC 4.2.1.3
   cis-Aconitate + H2O ⇌ Isocitrate  (cytosol)
   Genes: (SEHO0A_RS07735 or SEHO0A_RS28400) or (SEHO0A_RS14480 and (SEHO0A_RS14480 or SEHO0A_RS28400))

3. isocitrate dehydrogenase NAD irreversible (ICDHxi)
   Isocitrate + NAD+ → 2-Oxoglutarate + CO2 + NADH  (cytosol)

4. 2-oxoglutarate dehydrogenase (r0163c), EC 1.2.4.2
   2-Oxoglutarate + H+ + Thiamine diphosphate → 3-Carboxy-1-hydroxypropyl-ThPP + CO2  (cytosol)
   Genes: 523831.5.669_11.peg or 523831.5.670_12.peg

5. 3-Carboxy-1-hydroxypropyl-ThPP:lipoamide (3CARLPDH), EC 1.2.4.2
   3-Carboxy-1-hydroxypropyl-ThPP + lipoamide ⇌ S-Succinyldihydrolipoamide + Thiamine diphosphate  (cytosol)
   Genes: 523831.5.669_11.peg or 523831.5.670_12.peg

6. Isocitrate Dehydrogenase (NADP) (ICDHy), EC 1.1.1.42
   Isocitrate + NADP+ → 2-Oxoglutarate + CO2 + NADPH  (cytosol)
   Genes: 523831.5.1110_7.peg or 523831.5.1133_7.peg

7. Isocitrate lyase (ICL), EC 4.1.3.1
   Isocitrate → glyoxylate + Succinate  (cytosol)
   Genes: 523831.5.4127_41.peg

8. succinate dehydrogenase (SUCD1i)
   FAD + Succinate → FADH2 + Fumarate  (cytosol)

9. fumarate reductase (FRD2), EC 1.3.99.1
   Fumarate + Menaquinol 8 → Menaquinone 8 + Succinate  (cytosol)
   Genes: 523831.5.4274_26.peg or 523831.5.4275_24.peg or 523831.5.4277_22.peg or 523831.5.668_23.peg

10. succinate dehydrogenase (irreversible) (menaquinone8) (SUCDimq)
   Menaquinone 8 + Succinate → Fumarate + Menaquinol 8  (cytosol)
   Genes: 523831.5.665_29.peg or 523831.5.666_33.peg

11. fumarate reductase (FRD3), EC 1.3.99.1
   2-Demethylmenaquinol 8 + Fumarate → 2-Demethylmenaquinone 8 + Succinate  (cytosol)
   Genes: 523831.5.4274_26.peg or 523831.5.4275_24.peg or 523831.5.4277_22.peg or 523831.5.668_23.peg

12. succinate dehydrogenase (irreversible) (SUCDi), EC 1.3.5.2
   Ubiquinone-8 + Succinate → Fumarate + Ubiquinol-8  (cytosol)
   Genes: 523831.5.665_29.peg or 523831.5.666_33.peg

13. fumarate reductase (FRD7), EC 1.3.99.1
   Fumarate + Ubiquinol-8 → Ubiquinone-8 + Succinate  (cytosol)

14. succinyl-CoA synthetase (ADP-forming) (SUCOAS), EC 6.2.1.5
   ATP + CoA + Succinate ⇌ ADP + phosphate + Succinyl-CoA  (cytosol)
   Genes: 523831.5.671_21.peg or 523831.5.672_20.peg

15. succinyl-CoA:enzyme N6-(dihydrolipoyl)lysine S-succinyltransferase, irreversible (r0556ci)
   dihydrolipoamide + Succinyl-CoA → S-Succinyldihydrolipoamide + CoA  (cytosol)
   Genes: 523831.5.669_11.peg or 523831.5.670_12.peg

16. Fumarase (FUM), EC 4.2.1.2
   Fumarate + H2O ⇌ L-malate  (cytosol)
   Genes: 523831.5.1363_34.peg or 523831.5.1364_36.peg or 523831.5.4236_35.peg or 523831.5.4260_36.peg

17. Malate Dehydrogenase (MDH), EC 1.1.1.299, 1.1.1.37
   L-malate + NAD+ ⇌ H+ + NADH + Oxaloacetate  (cytosol)
   Genes: 523831.5.3332_38.peg

18. ITP oxaloacetate carboxy lyase adding ITP phosphoenolpyruvate forming, irreversible (OAACLi)
   ITP(3-) + Oxaloacetate → CO2 + IDP(3-) + Phosphoenolpyruvate  (cytosol)
   Genes: WP_001664712.1 or SEHO0A_RS23615

19. Oxaloacetate synthase, reversible (OAASr), EC 2.3.3.1, 2.3.3.3, 4.1.3.7
   Citrate + CoA + H+ ⇌ Acetyl-CoA + H2O + Oxaloacetate  (cytosol)
   Genes: 523831.5.664.peg

20. phosphoenolpyruvate carboxykinase (PPCK), EC 4.1.1.49
   ATP + Oxaloacetate → ADP + CO2 + Phosphoenolpyruvate  (cytosol)
   Genes: SEHO0A_RS22715

21. malic enzyme (NAD) (ME1), EC 1.1.1.38
   L-malate + NAD+ → CO2 + NADH + Pyruvate  (cytosol)
   Genes: WP_000450503.1 or SEHO0A_RS13655

22. Citrate Lyase (CITL), EC 4.1.3.6
   Citrate → Acetate + Oxaloacetate  (cytosol)
   Genes: SEHO0A_RS09595 or SEHO0A_RS09590 or SEHO0A_RS09600

23. succinate dehyrdogenase (SUCD4), EC 1.3.99.1
   FADH2 + Ubiquinone-8 ⇌ FAD + Ubiquinol-8  (cytosol)
   Genes: ((SEHO0A_RS26355 or SEHO0A_RS10085) and (WP_000775561.1 or SEHO0A_RS26360 or SEHO0A_RS10080)) or SEHO0A_RS04950 or SEHO0A_RS10075